gapseq_com (YunliEricHsieh/IMIC): 2-methyl-branched fatty acid beta-oxidation
Organism: an organism or community that the file does not name
49 reactions and 54 genes.
The model file names no subsystems; reactions are grouped by the subsystem or pathway that their identifiers have in BiGG, VMH, KEGG or MetaCyc, so a group may be only a fragment of its pathway.

reaction | equation | compartment | EC | gene rule | PMID
MNXR190496_c8: acetyl-CoA:propanoyl-CoA 2-C-acetyltransferase | Acetyl-CoA-c0 + Propionyl-CoA-c0 => 2-Methylacetoacetyl-CoA-c0 + CoA-c0 | c 8 | - | HLX50_08465 or HLX50_19205 | -
MNXR190496_c8_r: acetyl-CoA:propanoyl-CoA 2-C-acetyltransferase | 2-Methylacetoacetyl-CoA-c0 + CoA-c0 => Acetyl-CoA-c0 + Propionyl-CoA-c0 | c 8 | - | HLX50_07360 | -
MNXR152737_c8: butanoyl-CoA:acetyl-CoA C-butanoyltransferase | Acetyl-CoA-c0 + Butyryl-CoA-c0 => 3-Oxohexanoyl-CoA-c0 + CoA-c0 | c 8 | - | HLX50_02140 or HLX50_04245 or HLX50_07185 or HLX50_08315 or HLX50_16200 | -
MNXR152737_c8_r: butanoyl-CoA:acetyl-CoA C-butanoyltransferase | 3-Oxohexanoyl-CoA-c0 + CoA-c0 => Acetyl-CoA-c0 + Butyryl-CoA-c0 | c 8 | - | HLX50_04830 | -
MNXR190501_c8: Octanoyl-CoA:acetyl-CoA C-acyltransferase | Octanoyl-CoA-c0 + Acetyl-CoA-c0 => 3-Oxodecanoyl-CoA-c0 + CoA-c0 | c 8 | - | HLX50_02015 or HLX50_07825 or HLX50_08110 or HLX50_14995 or HLX50_23655 | -
MNXR190501_c8_r: Octanoyl-CoA:acetyl-CoA C-acyltransferase | 3-Oxodecanoyl-CoA-c0 + CoA-c0 => Octanoyl-CoA-c0 + Acetyl-CoA-c0 | c 8 | - | HLX50_05355 or HLX50_09775 or HLX50_10420 or HLX50_18945 or HLX50_19225 | -
MNXR192397_c8: Octanoyl-CoA:oxygen 2-oxidoreductase | H+-c0 + Octanoyl-CoA-c0 + FAD-c0 => FADH2-c0 + (2E)-Octenoyl-CoA-c0 | c 8 | - | HLX50_05355 or HLX50_09775 or HLX50_10420 or HLX50_18945 or HLX50_19225 | -
MNXR192397_c8_r: Octanoyl-CoA:oxygen 2-oxidoreductase | FADH2-c0 + (2E)-Octenoyl-CoA-c0 => H+-c0 + Octanoyl-CoA-c0 + FAD-c0 | c 8 | - | HLX50_07370 | -
MNXR192393_c8: Palmitoyl-CoA:oxygen 2-oxidoreductase | H+-c0 + FAD-c0 + Palmitoyl-CoA-c0 => (2E)-Hexadecenoyl-CoA-c0 + FADH2-c0 | c 8 | - | HLX50_09175 | -
MNXR192389_c8_r: Lauroyl-CoA:(acceptor) 2,3-oxidoreductase | (2E)-Dodecenoyl-CoA-c0 + FADH2-c0 => H+-c0 + Lauroyl-CoA-c0 + FAD-c0 | c 8 | - | HLX50_09380 | -
MNXR192389_c8: Lauroyl-CoA:(acceptor) 2,3-oxidoreductase | H+-c0 + Lauroyl-CoA-c0 + FAD-c0 => (2E)-Dodecenoyl-CoA-c0 + FADH2-c0 | c 8 | - | HLX50_08260 | -
MNXR192391_c8_r: Tetradecanoyl-CoA:(acceptor) 2,3-oxidoreductase | (2E)-Tetradecenoyl-CoA-c0 + FADH2-c0 => H+-c0 + Myristoyl-CoA-c0 + FAD-c0 | c 8 | - | HLX50_07895 or HLX50_19220 or HLX50_21180 | -
MNXR192391_c8: Tetradecanoyl-CoA:(acceptor) 2,3-oxidoreductase | H+-c0 + Myristoyl-CoA-c0 + FAD-c0 => (2E)-Tetradecenoyl-CoA-c0 + FADH2-c0 | c 8 | - | HLX50_21180 | -
MNXR192173_c8_r: Hexanoyl-CoA:(acceptor) 2,3-oxidoreductase | (2E)-Hexenoyl-CoA-c0 + FADH2-c0 => H+-c0 + Hexanoyl-CoA-c0 + FAD-c0 | c 8 | - | HLX50_06850 | -
MNXR190498_c8: Hexanoyl-CoA:acetyl-CoA C-acyltransferase | Hexanoyl-CoA-c0 + Acetyl-CoA-c0 => 3-Oxooctanoyl-CoA-c0 + CoA-c0 | c 8 | - | HLX50_02140 | -
MNXR190498_c8_r: Hexanoyl-CoA:acetyl-CoA C-acyltransferase | 3-Oxooctanoyl-CoA-c0 + CoA-c0 => Hexanoyl-CoA-c0 + Acetyl-CoA-c0 | c 8 | - | HLX50_07960 | -
MNXR192173_c8: Hexanoyl-CoA:(acceptor) 2,3-oxidoreductase | H+-c0 + Hexanoyl-CoA-c0 + FAD-c0 => (2E)-Hexenoyl-CoA-c0 + FADH2-c0 | c 8 | - | HLX50_02140 | -
MNXR192175_c8_r: Decanoyl-CoA:(acceptor) 2,3-oxidoreductase | (2E)-Decenoyl-CoA-c0 + FADH2-c0 => H+-c0 + Decanoyl-CoA-c0 + FAD-c0 | c 8 | - | HLX50_05355 or HLX50_09775 or HLX50_10420 or HLX50_18945 or HLX50_19225 | -
MNXR190103_c8: Decanoyl-CoA:acetyl-CoA C-acyltransferase | Decanoyl-CoA-c0 + Acetyl-CoA-c0 => 3-Oxododecanoyl-CoA-c0 + CoA-c0 | c 8 | - | HLX50_02140 or HLX50_04245 or HLX50_07185 or HLX50_08315 or HLX50_16200 | -
MNXR190103_c8_r: Decanoyl-CoA:acetyl-CoA C-acyltransferase | 3-Oxododecanoyl-CoA-c0 + CoA-c0 => Decanoyl-CoA-c0 + Acetyl-CoA-c0 | c 8 | - | HLX50_12195 | -
MNXR192175_c8: Decanoyl-CoA:(acceptor) 2,3-oxidoreductase | H+-c0 + Decanoyl-CoA-c0 + FAD-c0 => (2E)-Decenoyl-CoA-c0 + FADH2-c0 | c 8 | - | HLX50_08340 | -
MNXR190505_c8: myristoyl-CoA:acetylCoA C-myristoyltransferase | Acetyl-CoA-c0 + Myristoyl-CoA-c0 => 3-Oxopalmitoyl-CoA-c0 + CoA-c0 | c 8 | - | HLX50_21085 | -
MNXR190505_c8_r: myristoyl-CoA:acetylCoA C-myristoyltransferase | 3-Oxopalmitoyl-CoA-c0 + CoA-c0 => Acetyl-CoA-c0 + Myristoyl-CoA-c0 | c 8 | - | HLX50_05355 or HLX50_09775 or HLX50_10420 or HLX50_18945 or HLX50_19225 | -
MNXR145335_c8: Acyl-CoA:acetyl-CoA C-acyltransferase | Acetyl-CoA-c0 + Acyl-CoA-c0 => CoA-c0 + 3-Oxoacyl-CoA-c0 | c 8 | - | HLX50_11675 and HLX50_11670 and HLX50_22645 | -
MNXR145335_c8_r: Acyl-CoA:acetyl-CoA C-acyltransferase | CoA-c0 + 3-Oxoacyl-CoA-c0 => Acetyl-CoA-c0 + Acyl-CoA-c0 | c 8 | - | HLX50_00165 | -
MNXR190503_c8: Lauroyl-CoA:acetyl-CoA C-acyltransferase | Acetyl-CoA-c0 + Lauroyl-CoA-c0 => 3-Oxotetradecanoyl-CoA-c0 + CoA-c0 | c 8 | - | HLX50_21920 | -
MNXR190503_c8_r: Lauroyl-CoA:acetyl-CoA C-acyltransferase | 3-Oxotetradecanoyl-CoA-c0 + CoA-c0 => Acetyl-CoA-c0 + Lauroyl-CoA-c0 | c 8 | - | HLX50_10105 | -
MNXR111474_c8: R07891 | Acetyl-CoA-c0 + OPC6-CoA-c0 => CoA-c0 + 3-Oxo-OPC8-CoA-c0 | c 8 | - | HLX50_12585 | -
MNXR147173_c8: Butanoate:CoA ligase (AMP-forming) | ATP-c0 + Butyrate-c0 + CoA-c0 => H+-c0 + PPi-c0 + Butyryl-CoA-c0 + AMP-c0 | c 8 | - | HLX50_02140 or HLX50_04245 or HLX50_08315 | -
MNXR126204_c8: 2-methyl-branched-chain-acyl-CoA:NAD+ 2-oxidoreductase | H+-c0 + NADH-c0 + Tiglyl-CoA-c0 => 2-Methylbutyryl-CoA-c0 + NAD-c0 | c 8 | - | HLX50_20750 | -
MNXR109642_c8_r: R05506 | H+-c0 + Acetyl-CoA-c0 + Benzoyl-CoA-c0 => CoA-c0 + Benzoyl acetyl-CoA-c0 | c 8 | - | HLX50_04270 or HLX50_22380 | -
MNXR134477_c8: acetyl-CoA C-acyltransferase, putative / 3-ketoacyl-CoA thiolase, putative | 3alpha,7alpha-Dihydroxy-5beta-24-oxocholestanoyl-CoA-c0 + CoA-c0 => Propionyl-CoA-c0 + Chenodeoxyglycocholoyl-CoA-c0 | c 8 | - | HLX50_08530 or HLX50_11260 or HLX50_17800 | -
MNXR109642_c8: R05506 | CoA-c0 + Benzoyl acetyl-CoA-c0 => H+-c0 + Acetyl-CoA-c0 + Benzoyl-CoA-c0 | c 8 | - | - | -
MNXR111478_c8: R07895 | Acetyl-CoA-c0 + OPC4-CoA-c0 => CoA-c0 + 3-Oxo-OPC6-CoA-c0 | c 8 | - | (HLX50_12185 or HLX50_20740) and HLX50_12190 | -
MNXR111670_c8: 7-methyl-3-oxo-6-octenoyl-CoA:acetyl-CoA C-acyltransferase | CoA-c0 + 7-Methyl-3-oxo-6-octenoyl-CoA-c0 => Acetyl-CoA-c0 + 5-Methylhex-4-enoyl-CoA-c0 | c 8 | - | HLX50_07270 | -
MNXR111482_c8: R07899 | Acetyl-CoA-c0 + (+)-7-Isojasmonic acid CoA-c0 => CoA-c0 + 3-Oxo-OPC4-CoA-c0 | c 8 | - | HLX50_04980 or HLX50_15330 or HLX50_16180 | -
MNXR111674_c8: 3-methylcrotonyl-CoA:acetyl-CoA C-acyltransferase | CoA-c0 + 5-Methyl-3-oxo-4-hexenoyl-CoA-c0 => H+-c0 + Acetyl-CoA-c0 + Dimethylacryloyl-CoA-c0 | c 8 | - | HLX50_07270 | -
MNXR111520_c8: R07937 | Acetyl-CoA-c0 + (4Z,7Z,10Z,13Z,16Z,19Z)-Docosahexaenoyl-CoA-c0 => CoA-c0 + (6Z,9Z,12Z,15Z,18Z,21Z)-3-Oxotetracosahexa-6,9,12,15,18,21-enoyl-CoA-c0 | c 8 | - | HLX50_07270 | -
MNXR190507_c8: 3-ketoacyl-CoA thiolase | 3-Oxostearoyl-CoA-c0 + CoA-c0 => H+-c0 + Acetyl-CoA-c0 + Palmitoyl-CoA-c0 | c 8 | - | - | -
MNXR111536_c8: R07953 | Acetyl-CoA-c0 + (4Z,7Z,10Z,13Z,16Z)-Docosapentaenoyl-CoA-c0 => CoA-c0 + (6Z,9Z,12Z,15Z,18Z)-3-Oxotetracosapenta-6,9,12,15,18-enoyl-CoA-c0 | c 8 | - | HLX50_07270 | -
MNXR111474_c8_r: R07891 | CoA-c0 + 3-Oxo-OPC8-CoA-c0 => Acetyl-CoA-c0 + OPC6-CoA-c0 | c 8 | - | HLX50_04290 | -
MNXR111670_c8_r: 7-methyl-3-oxo-6-octenoyl-CoA:acetyl-CoA C-acyltransferase | Acetyl-CoA-c0 + 5-Methylhex-4-enoyl-CoA-c0 => CoA-c0 + 7-Methyl-3-oxo-6-octenoyl-CoA-c0 | c 8 | - | HLX50_04290 | -
MNXR111478_c8_r: R07895 | CoA-c0 + 3-Oxo-OPC6-CoA-c0 => Acetyl-CoA-c0 + OPC4-CoA-c0 | c 8 | - | HLX50_04290 | -
MNXR111674_c8_r: 3-methylcrotonyl-CoA:acetyl-CoA C-acyltransferase | H+-c0 + Acetyl-CoA-c0 + Dimethylacryloyl-CoA-c0 => CoA-c0 + 5-Methyl-3-oxo-4-hexenoyl-CoA-c0 | c 8 | - | HLX50_04290 | -
MNXR111482_c8_r: R07899 | CoA-c0 + 3-Oxo-OPC4-CoA-c0 => Acetyl-CoA-c0 + (+)-7-Isojasmonic acid CoA-c0 | c 8 | - | HLX50_04290 | -
MNXR111520_c8_r: R07937 | CoA-c0 + (6Z,9Z,12Z,15Z,18Z,21Z)-3-Oxotetracosahexa-6,9,12,15,18,21-enoyl-CoA-c0 => Acetyl-CoA-c0 + (4Z,7Z,10Z,13Z,16Z,19Z)-Docosahexaenoyl-CoA-c0 | c 8 | - | HLX50_04290 | -
MNXR111536_c8_r: R07953 | CoA-c0 + (6Z,9Z,12Z,15Z,18Z)-3-Oxotetracosapenta-6,9,12,15,18-enoyl-CoA-c0 => Acetyl-CoA-c0 + (4Z,7Z,10Z,13Z,16Z)-Docosapentaenoyl-CoA-c0 | c 8 | - | HLX50_04290 | -
MNXR188239_c8: 3-Hydroxypropionyl-CoA hydro-lyase | 3-Hydroxypropanoyl-CoA-c0 => Acrylyl-CoA-c0 + H2O-c0 | c 8 | - | HLX50_09245 | -
MNXR188239_c8_r: 3-Hydroxypropionyl-CoA hydro-lyase | Acrylyl-CoA-c0 + H2O-c0 => 3-Hydroxypropanoyl-CoA-c0 | c 8 | - | HLX50_07975 | -

Genes: HLX50_08465, HLX50_19205, HLX50_02140, HLX50_04245, HLX50_08315, HLX50_07185, HLX50_16200, HLX50_09175, HLX50_09245, HLX50_20750, HLX50_05355, HLX50_09775, HLX50_10420, HLX50_18945, HLX50_19225, HLX50_02015, HLX50_07825, HLX50_08110, HLX50_14995, HLX50_23655, HLX50_08260, HLX50_21180, HLX50_21085, HLX50_08340, HLX50_08530, HLX50_11260, HLX50_17800, HLX50_11675, HLX50_11670, HLX50_22645, HLX50_21920, HLX50_12585, HLX50_12185, HLX50_20740, HLX50_12190, HLX50_04980, HLX50_15330, HLX50_16180, HLX50_07270, HLX50_07360, HLX50_04830, HLX50_07975, HLX50_07370, HLX50_09380, HLX50_07895, HLX50_19220, HLX50_12195, HLX50_07960, HLX50_06850, HLX50_04270, HLX50_22380, HLX50_00165, HLX50_10105, HLX50_04290